Cysteine and methionine metabolism in Campylobacter jejuni subsp. jejuni NCTC 11168-BN148
Subsystem of Path2Models BMID000000142796, a genome-scale metabolic model of Campylobacter jejuni subsp. jejuni NCTC 11168-BN148. It holds 26 reactions and 15 genes.
The model assigns no subsystems; reactions are grouped by the KEGG pathway of their KEGG reaction, so a group may be only a fragment of its pathway. Arrows are two-way because the pipeline did not curate directions.

- ATP + L-aspartate(1-) <-> 4-phosphonato-L-aspartic acid(2-) + ADP in the intracellular. ATP:L-aspartate 4-phosphotransferase (EC 2.7.2.4), encoded by BN148_0582.
- H(+) + 4-phosphonato-L-aspartic acid(2-) + NADPH <-> L-aspartate 4-semialdehyde + NADP(+) + phosphate in the intracellular. L-Aspartate-4-semialdehyde:NADP+ oxidoreductase (phosphorylating) (EC 1.2.1.11), encoded by BN148_1023c.
- H(+) + NADH(2-) + L-aspartate 4-semialdehyde <-> L-homoserine zwitterion + NAD(+) in the intracellular. L-Homoserine:NAD+ oxidoreductase (EC 1.1.1.3), encoded by BN148_0149c.
- H(+) + L-aspartate 4-semialdehyde + NADPH <-> L-homoserine zwitterion + NADP(+) in the intracellular. L-homoserine:NADP+ oxidoreductase (EC 1.1.1.3), encoded by BN148_0149c.
- CoA + O-succinyl-L-homoserinate(1-) <-> L-homoserine zwitterion + succinyl-CoA(5-) in the intracellular. Succinyl-CoA:L-homoserine O-succinyltransferase (EC 2.3.1.46), encoded by BN148_1726c.
- H(+) + NADH(2-) + 3-mercaptopyruvate <-> NAD(+) + 3-Mercaptolactate in the intracellular. 3-Mercaptolactate:NAD+ oxidoreductase (EC 1.1.1.27), encoded by BN148_1167.
- adenine + 5-S-methyl-5-thio-alpha-D-ribofuranose <-> 5'-S-methyl-5'-thioadenosine + H2O in the intracellular. Methylthioadenosine methylthioribohydrolase (EC 3.2.2.16, 3.2.2.9), encoded by BN148_0117.
- H2O + L-cystathionine dizwitterion <-> homocysteine zwitterion + NH4(+) + pyruvate in the intracellular. L-cystathionine L-homocysteine-lyase (deaminating; pyruvate-forming) (EC 4.4.1.8), encoded by BN148_1393.
- homocysteine zwitterion + 5-methyltetrahydropteroyltri-L-glutamate(4-) <-> tetrahydropteroyltri-L-glutamate(4-) + L-methionine zwitterion in the intracellular. 5-Methyltetrahydropteroyltri-L-glutamate:L-homocysteine S-methyltransferase (EC 2.1.1.14), encoded by BN148_1201.
- H2O + ATP + L-methionine zwitterion <-> diphosphate(3-) + S-adenosyl-L-methionine + phosphate in the intracellular. ATP:L-methionine S-adenosyltransferase (EC 2.5.1.6), encoded by BN148_1096c.
- H(+) + S-adenosyl-L-homocysteine + L-methionine zwitterion <-> homocysteine zwitterion + S-adenosyl-L-methionine in the intracellular. S-Adenosyl-L-methionine:L-homocysteine S-methyltransferase (EC 2.1.1.-, 2.1.1.10), encoded by BN148_1201.
- homocysteine zwitterion + (S)-4,5-dihydroxypentane-2,3-dione <-> S-(5-deoxy-D-ribos-5-yl)-L-homocysteine zwitterion in the intracellular. S-(5-deoxy-D-ribos-5-yl)-L-homocysteine homocysteine-lyase [(4S)-4,5-dihydroxypentan-2,3-dione-forming] (EC 4.4.1.21), encoded by BN148_1198.
- adenine + S-(5-deoxy-D-ribos-5-yl)-L-homocysteine zwitterion <-> S-adenosyl-L-homocysteine + H2O in the intracellular. S-Adenosyl-L-homocysteine homocysteinylribohydrolase (EC 3.2.2.9), encoded by BN148_0117.
- O-acetyl-L-homoserine zwitterion + hydrogen sulfide <-> homocysteine zwitterion + acetate in the intracellular. O-acetyl-L-homoserine:hydrogen sulfide S-(3-amino-3-carboxypropyl)transferase (EC 2.5.1.49, 4.2.99.10, 4.2.99.8), encoded by BN148_1727c.
- acetate + L-cysteine zwitterion <-> O-acetyl-L-serine zwitterion + hydrogen sulfide in the intracellular. O3-acetyl-L-serine:hydrogen-sulfide 2-amino-2-carboxyethyltransferase (EC 2.5.1.47, 2.5.1.49, 2.5.1.65, 4.2.99.8), encoded by BN148_0912c.
- CoA + O-acetyl-L-serine zwitterion <-> acetyl-CoA(4-) + L-serine in the intracellular. acetyl-CoA:L-serine O-acetyltransferase (EC 2.3.1.30), encoded by BN148_0763c.
- 2-aminoacrylic acid + H2O <-> L-serine in the intracellular. L-Serine hydro-lyase (EC 4.3.1.17), encoded by BN148_1624c.
- H2O + L-cysteine zwitterion <-> H(+) + NH4(+) + pyruvate + hydrogen sulfide in the intracellular. L-Cysteine hydrogen-sulfide-lyase (deaminating; pyruvate-forming) (EC 4.1.99.1, 4.4.1.1, 4.4.1.8), encoded by BN148_1393.
- H2O + L-cystine zwitterion <-> NH4(+) + pyruvate + 3-disulfanyl-L-alanine zwitterion in the intracellular. L-Cystine L-Cysteine-lyase (deaminating) (EC 4.4.1.1, 4.4.1.8), encoded by BN148_1393.
- H(+) + thioredoxin + trioxidosulfanidosulfate(1-) + O-acetyl-L-homoserine zwitterion <-> homocysteine zwitterion + thioredoxin disulfide + acetate + HSO(3)(-) in the intracellular. O-acetyl-L-homoserine acetate-lyase (L-homocysteine forming) (EC 2.5.1.49), encoded by BN148_1727c.
- L-methionine zwitterion + (6S)-5,6,7,8-tetrahydrofolate <-> homocysteine zwitterion + 5-methyltetrahydrofolate(2-) in the intracellular. 5-Methyltetrahydrofolate:L-homocysteine S-methyltransferase (EC 2.1.1.13, 2.1.1.14), encoded by BN148_1201.
- homocysteine zwitterion + betaine <-> N,N-dimethylglycine zwitterion + L-methionine zwitterion in the intracellular. Trimethylaminoacetate:L-homosysteine S-methyltransferase (EC 2.1.1.5), encoded by BN148_1201.
- 2-oxoglutarate + L-cysteate(1-) <-> 3-sulfonatopyruvate(2-) + L-glutamate in the intracellular. L-cysteate:2-oxoglutarate aminotransferase (EC 2.6.1.1), encoded by BN148_0762c.
- 2-oxoglutarate + 3-sulfino-L-alanine <-> 3-sulfinyl-pyruvate + L-glutamate in the intracellular. 3-sulfino-L-alanine:2-oxoglutarate aminotransferase (EC 2.6.1.-, 2.6.1.1), encoded by BN148_0762c.
- 2-oxoglutarate + L-cysteine zwitterion <-> 3-mercaptopyruvate + L-glutamate in the intracellular. L-Cysteine:2-oxoglutarate aminotransferase (EC 2.6.1.1, 2.6.1.3), encoded by BN148_0762c.
- 2-oxoglutarate + L-cysteine zwitterion <-> 3-mercaptopyruvate + glutamate(1-) in the intracellular. L-cysteine:2-oxoglutarate aminotransferase (EC 2.6.1.1), encoded by BN148_0762c.